One subsystem of SRR9205633.asm1 (Gibbons-Lab/2021_microbiome_course_data), a genome-scale metabolic model of an organism or community that the file does not name: 27 reactions and 38 genes.
The model file names no subsystems; reactions are grouped by the subsystem or pathway that their identifiers have in BiGG, VMH, KEGG or MetaCyc, so a group may be only a fragment of its pathway.

1. ATP synthase (four protons for one ATP) (periplasm), EC 3.6.3.14
   ADP [cytosol] + 4 H+ [periplasm] + Phosphate [cytosol] <=> ATP [cytosol] + H2O [cytosol] + 3 H+ [cytosol]
   Genes: (k141_15_114 and k141_15_115) or (k141_15_115 and k141_15_122) or (k141_15_115 and k141_15_119 and k141_15_122) or (k141_15_115 and k141_15_117 and k141_15_119 and k141_15_122)

2. Calcium transport via ABC system, EC 3.6.3.8
   ATP [cytosol] + Calcium [extracellular space] + H2O [cytosol] => ADP [cytosol] + Calcium [cytosol] + H+ [cytosol] + Phosphate [cytosol]
   Genes: k141_37_15

3. Cytochrome oxidase bd (ubiquinol-8: 2 protons)
   2 H+ [cytosol] + 0.5 O2 [cytosol] + Ubiquinol-8 [cytosol] => H2O [cytosol] + 2 H+ [extracellular space] + Ubiquinone-8 [cytosol]
   Genes: k141_15_438

4. Cytochrome oxidase bd (ubiquinol-8: 2 protons) (periplasm)
   2 H+ [cytosol] + 0.5 O2 [cytosol] + Ubiquinol-8 [cytosol] => H2O [cytosol] + 2 H+ [periplasm] + Ubiquinone-8 [cytosol]
   Genes: k141_15_438

5. Hydrogenase (ubiquinone-8: 2 protons) (periplasm)
   Hydrogen [cytosol] + 2 H+ [cytosol] + Ubiquinone-8 [cytosol] => 2 H+ [periplasm] + Ubiquinol-8 [cytosol]
   Genes: k141_27_571

6. D-lactate dehydrogenase
   D-Lactate + Ubiquinone-8 => Pyruvate + Ubiquinol-8  (cytosol)
   Genes: k141_27_174

7. Pyruvate oxidase
   H2O + Pyruvate + Ubiquinone-8 => Acetate + CO2 + Ubiquinol-8  (cytosol)
   Genes: k141_19_42

8. L-Lactate dehydrogenase (ubiquinone), EC 1.1.2.3
   L-Lactate + Ubiquinone-8 => Pyruvate + Ubiquinol-8  (cytosol)
   Genes: k141_54_144

9. NADH dehydrogenase (ubiquinone-8 & 3 protons) (periplasm), EC 1.6.5.3
   4 H+ [cytosol] + NADH [cytosol] + Ubiquinone-8 [cytosol] => 3 H+ [periplasm] + NAD+ [cytosol] + Ubiquinol-8 [cytosol]
   Genes: (k141_27_565 and k141_27_567 and k141_27_569 and k141_27_570 and k141_27_571 and k141_27_572) or (k141_27_563 and k141_27_565 and k141_27_566 and k141_27_567 and k141_27_570 and k141_27_571 and k141_27_572) or (k141_27_563 and k141_27_565 and k141_27_567 and k141_27_569 and k141_27_570 and k141_27_571 and k141_27_572)

10. NADH dehydrogenase (demethylmenaquinone-8 & 3 protons) (periplasm), EC 1.6.5.3
   2-Demethylmenaquinone 8 [cytosol] + 4 H+ [cytosol] + NADH [cytosol] => 2-Demethylmenaquinol 8 [cytosol] + 3 H+ [periplasm] + NAD+ [cytosol]
   Genes: (k141_27_565 and k141_27_567 and k141_27_569 and k141_27_570 and k141_27_571 and k141_27_572) or (k141_27_563 and k141_27_565 and k141_27_567 and k141_27_569 and k141_27_570 and k141_27_571 and k141_27_572)

11. NADH dehydrogenase (ubiquinone-8 )
   H+ + NADH + Ubiquinone-8 => NAD+ + Ubiquinol-8  (cytosol)
   Genes: k141_27_563 or k141_30_48 or (k141_27_564 and k141_27_565 and k141_27_567 and k141_27_569 and k141_27_570 and k141_27_571)

12. NADH dehydrogenase (demethylmenaquinone-8 & 0 protons)
   2-Demethylmenaquinone 8 + H+ + NADH => 2-Demethylmenaquinol 8 + NAD+  (cytosol)
   Genes: k141_30_48 or (k141_27_565 and k141_27_569 and k141_27_570 and k141_27_571 and k141_27_572) or (k141_27_564 and k141_27_565 and k141_27_567 and k141_27_569 and k141_27_570 and k141_27_571)

13. NAD transhydrogenase, EC 1.6.1.1, 1.6.1.2, 1.6.1.3
   NAD+ + NADPH => NADH + NADP+  (cytosol)
   Genes: k141_43_21 or k141_43_35

14. Nitrite Reductase (NADH), EC 1.7.1.15, 1.7.1.4
   5 H+ + 3 NADH + Nitrite => 2 H2O + 3 NAD+ + Ammonium  (cytosol)
   Genes: k141_27_300

15. Polyphosphate kinase
   ATP + Phosphate => ADP + Diphosphate  (cytosol)
   Genes: k141_14_84 or k141_19_57 or k141_54_250

16. Polyphosphate kinase
   ATP + Diphosphate => ADP + Inorganic triphosphate  (cytosol)
   Genes: k141_14_84 or k141_19_57 or k141_54_250

17. Quinol monooxygenase (Ubiquinol-8)
   2 O2 + Ubiquinol-8 => 2 H+ + 2 Superoxide anion + Ubiquinone-8  (cytosol)

18. Succinate dehyrdogenase
   FADH2 + Ubiquinone-8 => FAD + Ubiquinol-8  (cytosol)
   Genes: k141_19_27

19. Succinate dehydrogenase (irreversible)
   Ubiquinone-8 + Succinate => Fumarate + Ubiquinol-8  (cytosol)
   Genes: k141_23_15 or (k141_23_15 and k141_23_71)

20. NAD(P) transhydrogenase (periplasm), EC 1.6.1.1
   2 H+ [periplasm] + NADH [cytosol] + NADP+ [cytosol] => 2 H+ [cytosol] + NAD+ [cytosol] + NADPH [cytosol]
   Genes: k141_43_35

21. Thioredoxin reductase (NADPH), EC 1.6.4.5, 1.8.1.9
   H+ + NADPH + Oxidized thioredoxin => NADP+ + Reduced thioredoxin  (cytosol)
   Genes: k141_10_73 or k141_14_58 or k141_27_427 or k141_36_250 or k141_43_187 or (k141_10_73 and k141_27_427) or (k141_10_73 and k141_36_250) or (k141_10_73 and k141_27_427 and k141_43_160)

22. Cytochrome oxidase bd (menaquinol-8: 2 protons) (periplasm)
   2 H+ [cytosol] + Menaquinol 8 [cytosol] + 0.5 O2 [cytosol] => H2O [cytosol] + 2 H+ [periplasm] + Menaquinone 8 [cytosol]
   Genes: k141_15_438 or (k141_15_176 and k141_15_438 and k141_36_331)

23. L-Lactate dehydrogenase (menaquinone), EC 1.1.2.3
   L-Lactate + Menaquinone 8 => Menaquinol 8 + Pyruvate  (cytosol)
   Genes: k141_54_144

24. Trithionate Reductase
   Menaquinol 8 [cytosol] + Trithionate [periplasm] => 4 H+ [cytosol] + Menaquinone 8 [cytosol] + Sulfite [periplasm] + Thiosulfate [periplasm]

25. NADH dehydrogenase (menaquinone-8 & 0 protons)
   H+ + Menaquinone 8 + NADH => Menaquinol 8 + NAD+  (cytosol)
   Genes: k141_30_48 or (k141_27_565 and k141_27_569 and k141_27_570 and k141_27_571 and k141_27_572) or (k141_27_564 and k141_27_565 and k141_27_567 and k141_27_569 and k141_27_570 and k141_27_571)

26. NADH dehydrogenase (menaquinone-8 & 3 protons) (periplasm), EC 1.6.5.3
   4 H+ [cytosol] + Menaquinone 8 [cytosol] + NADH [cytosol] => 3 H+ [periplasm] + Menaquinol 8 [cytosol] + NAD+ [cytosol]
   Genes: (k141_27_565 and k141_27_567 and k141_27_569 and k141_27_570 and k141_27_571 and k141_27_572) or (k141_27_563 and k141_27_565 and k141_27_567 and k141_27_569 and k141_27_570 and k141_27_571 and k141_27_572)

27. NADPH Quinone Reductase (Menaquinone-8)
   H+ + Menaquinone 8 + NADPH => Menaquinol 8 + NADP+  (cytosol)
   Genes: k141_10_98

Genes: k141_15_114, k141_15_115, k141_15_122, k141_15_119, k141_15_117, k141_37_15, k141_15_438, k141_15_176, k141_36_331, k141_27_571, k141_27_174, k141_54_144, k141_30_48, k141_27_565, k141_27_569, k141_27_570, k141_27_572, k141_27_564, k141_27_567, k141_27_563, k141_27_566, k141_10_98, k141_43_21, k141_43_35, k141_27_300, k141_19_42, k141_14_84, k141_19_57, k141_54_250, k141_19_27, k141_23_15, k141_23_71, k141_10_73, k141_14_58, k141_27_427, k141_36_250, k141_43_187, k141_43_160

Subsystem: Oxidative Phosphorylation